One subsystem of Path2Models BMID000000142559, a genome-scale metabolic model of Clostridium acidurici (strain ATCC 7906 / DSM 604 / KCTC 5404 / 9a): 4 reactions and 2 genes.
The model assigns no subsystems; reactions are grouped by the KEGG pathway of their KEGG reaction, so a group may be only a fragment of its pathway. Arrows are two-way because the pipeline did not curate directions.

1. protein N6-(octanoyl)lysine:sulfur sulfurtransferase, EC 2.8.1.8
   2 5'-deoxyadenosine + 2 L-methionine zwitterion + a [lipoyl-carrier protein] N6-lipoyl-L-lysine <=> 2 S-adenosyl-L-methionine + Protein N6-(octanoyl)lysine + 2 a sulfur acceptor  (intracellular)
   Genes: Curi_c00790
   KEGG R07767

2. octanoyl-[acp]:protein N6-octanoyltransferase, EC 2.3.1.181
   apoprotein + octanoyl-[acyl-carrier protein] <=> Protein N6-(octanoyl)lysine + holo-[acyl-carrier protein]  (intracellular)
   Genes: Curi_c00780
   KEGG R07766

3. lipoyl-[acp]:protein N6-lipoyltransferase, EC 2.3.1.181
   holo-[acyl-carrier protein] + a [lipoyl-carrier protein] N6-lipoyl-L-lysine <=> Lipoyl-[acp] + apoprotein  (intracellular)
   Genes: Curi_c00780
   KEGG R07769

4. octanoyl-[acp]:sulfur sulfurtransferase, EC 2.8.1.8
   2 5'-deoxyadenosine + 2 L-methionine zwitterion + Lipoyl-[acp] <=> 2 S-adenosyl-L-methionine + 2 a sulfur acceptor + octanoyl-[acyl-carrier protein]  (intracellular)
   Genes: Curi_c00790
   KEGG R07768

Subsystem: Lipoic acid metabolism